Model Exported from COBRA Toolbox (Ampholyt/ppa-yli-comparison): Glycine and Serine Metabolism
Organism: an organism or community that the file does not name
25 reactions.

1. Aminoacetone:oxygen oxidoreductase(deaminating)(flavin-containing), EC 1.4.3.21, 1.4.3.4, 1.4.3.6
   H2O + Oxygen + Aminoacetone -> Ammonium + H2O2 + Methylglyoxal  (cytoplasm)

2. glycine C-acetyltransferase, EC 2.3.1.29, 2.3.1.37
   CoA + L-2-Amino-3-oxobutanoate -> Acetyl-CoA + Glycine  (cytoplasm)

3. glycine:oxygen oxidoreductase (deaminating);
   H2O + Oxygen + Glycine -> Ammonium + H2O2 + Glyoxylate  (cytoplasm)

4. Alanine glyoxylate aminotransferase (irreversible), EC 2.6.1.44
   L-Alanine + Glyoxylate -> Pyruvate + Glycine  (cytoplasm)

5. glycine hydroxymethyltransferase, reversible, EC 2.1.2.1
   L-Serine + Tetrahydrofolate <-> H2O + Glycine + 5,10-Methylenetetrahydrofolate  (cytoplasm)

6. 2-Oxobutanoate dehydrogenase, cytosolic
   NAD+ + CoA + 2-Oxobutanoate -> CO2 + NADH + Propanoyl-CoA  (mitochondrion)

7. primary-amine oxidase
   H2O + Oxygen + Cadaverine -> Ammonium + H2O2 + 5-Aminopentanal  (cytoplasm)

8. glycine hydroxymethyltransferase, reversible, mitochondrial, EC 2.1.2.1
   Tetrahydrofolate + L-Serine <-> H2O + Glycine + 5,10-Methylenetetrahydrofolate  (mitochondrion)

9. glycine-cleavage complex (lipoamide), mitochondrial, EC 1.4.4.2
   H+ + Glycine + Lipoamide <-> CO2 + S-aminomethyldihydrolipoamide  (mitochondrion)

10. glycine-cleavage system (lipoamide) irreversible, mitochondrial, EC 2.1.2.10
   Tetrahydrofolate + S-aminomethyldihydrolipoamide -> 5,10-Methylenetetrahydrofolate + Ammonium + Dihydrolipoamide  (mitochondrion)

11. glycine-cleavage complex (lipoamide), mitochondrial, EC 1.8.1, 1.8.1.4
   NAD+ + Dihydrolipoamide <-> H+ + NADH + Lipoamide  (mitochondrion)

12. glycine cleavage system, mitochondrial, EC 1.4.4.2, 1.8.1.4, 2.1.2.10
   NAD+ + Glycine + Tetrahydrofolate -> CO2 + NADH + 5,10-Methylenetetrahydrofolate + Ammonium  (mitochondrion)

13. glycine-cleavage complex (lipoylprotein), mitochondrial, EC 1.4.4.2
   H+ + Glycine + Lipoylprotein <-> CO2 + S-Aminomethyldihydrolipoylprotein  (mitochondrion)

14. glycine-cleavage complex (lipoylprotein) irreversible, mitochondrial, EC 2.1.2.10
   Tetrahydrofolate + S-Aminomethyldihydrolipoylprotein -> 5,10-Methylenetetrahydrofolate + Ammonium + Dihydrolipoylprotein  (mitochondrion)

15. glycine-cleavage complex (lipoylprotein), mitochondrial, EC 1.8.1.4
   NAD+ + Dihydrolipoylprotein <-> H+ + NADH + Lipoylprotein  (mitochondrion)

16. homoserine dehydrogenase (NADH), irreversible, EC 1.1.1.3
   H+ + NADH + L-Aspartate 4-semialdehyde -> NAD+ + L-Homoserine  (cytoplasm)

17. homoserine kinase, EC 2.7.1.39
   ATP + L-Homoserine -> H+ + ADP + O-Phospho-L-homoserine  (cytoplasm)

18. homoserine dehydrogenase (NADP), irreversible
   H+ + NADPH + L-Aspartate 4-semialdehyde -> NADP + L-Homoserine  (cytoplasm)

19. phosphoglycerate dehydrogenase, EC 1.1.1.95
   NAD+ + 3-Phospho-D-glycerate -> H+ + NADH + 3-Phosphohydroxypyruvate  (cytoplasm)

20. phosphoserine transaminase, EC 2.6.1.52
   L-Glutamate + 3-Phosphohydroxypyruvate -> 2-Oxoglutarate + O-Phospho-L-serine  (cytoplasm)

21. phosphoserine phosphatase (L-serine), EC 3.1.3.3
   H2O + O-Phospho-L-serine -> Phosphate + L-Serine  (cytoplasm)

22. L-serine dehydrogenase, EC 1.1.1.276
   NADP + L-Serine <-> H+ + NADPH + 2-Aminomalonate semialdehyde  (cytoplasm)

23. L-serine dehydrogenase, spontaneous
   H+ + 2-Aminomalonate semialdehyde <-> CO2 + Aminoacetaldehyde  (cytoplasm)

24. cystathionine beta-synthase, EC 4.2.1.22
   L-Homocysteine + L-Serine -> H2O + L-Cystathionine  (cytoplasm)

25. L-serine deaminase, EC 4.3.1.15, 4.3.1.17, 4.3.1.19
   L-Serine -> Ammonium + Pyruvate  (cytoplasm)